One subsystem of AGORA2 Bacteroides sp D22, a genome-scale metabolic model of Bacteroides sp D22, version 2.01: 21 reactions and 26 genes.

reaction | equation | compartment | EC | gene rule | PMID
aspartate kinase, irreversible | L-aspartate + ATP -> 4-Phospho-L-aspartate + ADP | cytosol | - | 585544.3.2220.peg or 585544.3.2785.peg or 585544.3.3659.peg | -
aspartate-semialdehyde dehydrogenase | L-Aspartate 4-semialdehyde + Nicotinamide adenine dinucleotide phosphate + hydrogenphosphate <-> 4-Phospho-L-aspartate + proton + Nicotinamide adenine dinucleotide phosphate - reduced | cytosol | 1.2.1.11 | 585544.3.2148_2.peg | -
Choline sulfate sulfohydrolase | Choline sulfate + Water -> Choline + proton + sulfate | cytosol | 3.1.6.6 | 585544.3.peg.1084 or 585544.3.peg.295 or 585544.3.peg.903 | -
glycerate dehydrogenase | proton + 3-hydroxypyruvate + Nicotinamide adenine dinucleotide - reduced <-> D-glycerate + Nicotinamide adenine dinucleotide | cytosol | 1.1.1.29 | 585544.3.peg.4357 | -
Glycerate dehydrogenase (NADP) | proton + 3-hydroxypyruvate + Nicotinamide adenine dinucleotide phosphate - reduced <-> D-glycerate + Nicotinamide adenine dinucleotide phosphate | cytosol | 1.1.1.79, 1.1.1.81 | 585544.3.peg.4357 | -
homoserine dehydrogenase (NADH) | L-homoserine + Nicotinamide adenine dinucleotide <-> L-Aspartate 4-semialdehyde + proton + Nicotinamide adenine dinucleotide - reduced | cytosol | 1.1.1.3 | 585544.3.3659_1.peg | -
homoserine dehydrogenase (NADPH) | L-homoserine + Nicotinamide adenine dinucleotide phosphate <-> L-Aspartate 4-semialdehyde + proton + Nicotinamide adenine dinucleotide phosphate - reduced | cytosol | 1.1.1.3 | 585544.3.3659.peg | -
homoserine kinase | ATP + L-homoserine -> ADP + proton + O-phosphonato-L-homoserine(2-) | cytosol | 2.7.1.39 | 585544.3.3660_7.peg | -
Threonine Synthase | Water + O-phosphonato-L-homoserine(2-) -> hydrogenphosphate + L-threonine | cytosol | 4.2.3.1 | 585544.3.3661.peg | -
Threonine aldolase | L-threonine -> Acetaldehyde + Glycine | cytosol | - | 585544.3.1191.peg | -
glycine-cleavage complex | Glycine + proton + Lipoylprotein -> S-Aminomethyldihydrolipoylprotein + Carbon dioxide | cytosol | 1.4.4.2 | 585544.3.peg.4736 | -
glycine cleavage complex | S-Aminomethyldihydrolipoylprotein + 5,6,7,8-Tetrahydrofolate -> Dihydrolipolprotein + 5,10-Methylenetetrahydrofolate + Ammonium | cytosol | 2.1.2.10 | 585544.3.peg.2748 and 585544.3.peg.3160 | -
glycine-cleavage complex | Dihydrolipolprotein + Nicotinamide adenine dinucleotide -> proton + Lipoylprotein + Nicotinamide adenine dinucleotide - reduced | cytosol | 1.8.1.4 | 585544.3.peg.2748 or (585544.3.peg.2748 and 585544.3.peg.4736) or 585544.3.peg.3784 | -
Glycine Hydroxymethyltransferase, Reversible | L-serine + 5,6,7,8-Tetrahydrofolate <-> Glycine + Water + 5,10-Methylenetetrahydrofolate | cytosol | 2.1.2.1 | 585544.3.1620.peg | -
glycine C-acetyltransferase | Acetyl-CoA + Glycine <-> L-2-amino-3-oxobutanoic acid + Coenzyme A | cytosol | 2.3.1.29 | 585544.3.2215_4.peg or 585544.3.2859_4.peg or 585544.3.2908_5.peg or 585544.3.4552_5.peg | -
L-2-amino-3-oxobutanoate decarboxylation (spontaneous) | L-2-amino-3-oxobutanoic acid + proton -> ammonioacetone + Carbon dioxide | cytosol | 1.1.1.381 | - | -
L-threonine dehydrogenase | Nicotinamide adenine dinucleotide + L-threonine -> L-2-amino-3-oxobutanoic acid + proton + Nicotinamide adenine dinucleotide - reduced | cytosol | 1.1.1.103 | 585544.3.2214.peg | -
L-Threonine Deaminase | L-threonine -> 2-Oxobutanoate + Ammonium | cytosol | 4.3.1.19 | - | -
3-Phospho-D-glycerateNAD+ 2-oxidoreductase | 3-Phospho-D-glycerate + Nicotinamide adenine dinucleotide <-> 3-phosphonatooxypyruvate(3-) + proton + Nicotinamide adenine dinucleotide - reduced | cytosol | 1.1.1.95 | 585544.3.1443.peg or 585544.3.4742.peg | -
Phosphoserine Transaminase | 3-phosphonatooxypyruvate(3-) + L-glutamate -> 2-Oxoglutarate + O-Phospho-L-serine | cytosol | 2.6.1.52 | 585544.3.4743_2.peg | -
Phosphoserine Phosphatase (L-Serine) | Water + O-Phospho-L-serine -> hydrogenphosphate + L-serine | cytosol | 3.1.3.3 | 585544.3.4571_4.peg | -

Genes: 585544.3.2148_2.peg, 585544.3.2220.peg, 585544.3.2785.peg, 585544.3.3659.peg, 585544.3.peg.1084, 585544.3.peg.295, 585544.3.peg.903, 585544.3.peg.4736, 585544.3.peg.2748, 585544.3.peg.3160, 585544.3.peg.3784, 585544.3.1620.peg, 585544.3.2215_4.peg, 585544.3.2859_4.peg, 585544.3.2908_5.peg, 585544.3.4552_5.peg, 585544.3.peg.4357, 585544.3.3659_1.peg, 585544.3.3660_7.peg, 585544.3.1443.peg, 585544.3.4742.peg, 585544.3.4743_2.peg, 585544.3.4571_4.peg, 585544.3.1191.peg, 585544.3.2214.peg, 585544.3.3661.peg

Subsystem: Glycine, serine, alanine, and threonine metabolism